Path2Models BMID000000142308: Benzoate degradation
Organism: Streptococcus pneumoniae serotype 14 (strain INV200)
2 reactions and 2 genes.
The model assigns no subsystems; reactions are grouped by the KEGG pathway of their KEGG reaction, so a group may be only a fragment of its pathway. Arrows are two-way because the pipeline did not curate directions.

reaction | equation | compartment | EC | gene rule | PMID
acetaldehyde:NAD+ oxidoreductase (CoA-acetylating) | H(+) + NADH(2-) + acetyl-CoA(4-) <-> CoA + acetaldehyde + NAD(+) | intracellular | 1.2.1.10 | SPNINV200_18380 | -
R03966 | (3E)-2-oxohex-3-enedioate <-> (3E)-2-oxohex-3-enedioate | intracellular | 5.3.2.-, 5.3.2.6 | SPNINV200_09370 | -

Genes: SPNINV200_09370, SPNINV200_18380